Cardiolipin Biosynthesis CL(10:0/21:0/i-21:0/i-24:0) (SMP0179092, PW180784)

Organism: Homo sapiens
Category: Metabolite Pathway / Metabolic

Summary:
Cardiolipin (CL) is an important component of the inner mitochondrial membrane where it constitutes about 20% of the total lipid composition. It is essential for the optimal function of numerous enzymes that are involved in mitochondrial energy metabolism (Wikipedia). Cardiolipin biosynthesis occurs mainly in the mitochondria, but there also exists an alternative synthesis route for CDP-diacylglycerol that takes place in the endoplasmic reticulum. This second route may supplement this pathway. All membrane-localized enzymes are coloured dark green in the image. First, dihydroxyacetone phosphate (or glycerone phosphate) from glycolysis is used by the cytosolic enzyme glycerol-3-phosphate dehydrogenase [NAD(+)] to synthesize sn-glycerol 3-phosphate. Second, the mitochondrial outer membrane enzyme glycerol-3-phosphate acyltransferase esterifies an acyl-group to the sn-1 position of sn-glycerol 3-phosphate to form 1-acyl-sn-glycerol 3-phosphate (lysophosphatidic acid or LPA). Third, the enzyme 1-acyl-sn-glycerol-3-phosphate acyltransferase converts LPA into phosphatidic acid (PA or 1,2-diacyl-sn-glycerol 3-phosphate) by esterifying an acyl-group to the sn-2 position of the glycerol backbone. PA is then transferred to the inner mitochondrial membrane to continue cardiolipin synthesis. Fourth, magnesium-dependent phosphatidate cytidylyltransferase catalyzes the conversion of PA into CDP-diacylglycerol. Fifth, CDP-diacylglycerol--glycerol-3-phosphate 3-phosphatidyltransferase synthesizes phosphatidylglycerophosphate (PGP). Sixth, phosphatidylglycerophosphatase and protein-tyrosine phosphatase dephosphorylates PGP to form phosphatidylglycerol (PG). Last, cardiolipin synthase catalyzes the synthesis of cardiolipin by transferring a phosphatidyl group from a second CDP-diacylglycerol to PG. It requires a divalent metal cation cofactor.

Reactions among these elements:
1. Dihydroxyacetone phosphate + NADH => Glycerol 3-phosphate + NAD; enzyme: Glycerol-3-phosphate dehydrogenase [NAD(+)], cytoplasmic (GPD1)
2. Decanoyl-CoA + Glycerol 3-phosphate => Coenzyme A + LysoPA(10:0/0:0); enzyme: Glycerol-3-phosphate acyltransferase (GPAM), glycerol-3-phosphate acyltransferase
3. LysoPA(10:0/0:0) + Heneicosanoyl-CoA => Coenzyme A + PA(10:0/21:0); enzyme: 1-Acyl-sn-glycerol-3-phosphate acyltransferase epsilon

Proteins:
Glycerol-3-phosphate dehydrogenase [NAD(+)], cytoplasmic (GPD1, P21695); 1-Acyl-sn-glycerol-3-phosphate acyltransferase epsilon (AGPAT5, Q9NUQ2); Phosphatidate cytidylyltransferase 2 (CDS2, O95674); CDP-diacylglycerol--glycerol-3-phosphate 3-phosphatidyltransferase, mitochondrial (PGS1, Q32NB8); Phosphatidylglycerophosphatase and protein-tyrosine phosphatase 1 (PTPMT1, Q8WUK0); Cardiolipin synthase (CRLS1, Q9UJA2); Glycerol-3-phosphate acyltransferase

Genes in the diagram:
GPAM

Metabolites:
CDP-DG(i-21:0/i-24:0); Coenzyme A; Cytidine monophosphate; Cytidine triphosphate; Decanoyl-CoA; Dihydroxyacetone phosphate; Glycerol 3-phosphate; Heneicosanoyl-CoA; Hydrogen Ion; LysoPA(10:0/0:0); NAD; NADH; PA(10:0/21:0); PG(16:0/16:0); Phosphate; Pyrophosphate; Water

References:
PMID 16678169, PMID 21173190, PMID 22409430, PMID 16460752, PMID 24549054, PMID 7772607, PMID 14702039, PMID 17974005